Transport, Outer Membrane Porin in Arabidopsis thaliana
Subsystem of ArabidopsisCoreModel (emilpaulitz/PCM), a genome-scale metabolic model of Arabidopsis thaliana. It holds 43 reactions and 10 genes.
The model file names no subsystems; reactions are grouped by the subsystem or pathway that their identifiers have in BiGG, VMH, KEGG or MetaCyc, so a group may be only a fragment of its pathway.

1. acetate transport via diffusion (extracellular to periplasm) (ACtex), EC 3.1.3.5
   Acetate [cytosol] -> Ace [periplasm] Closed in the default model.

2. alpha-ketoglutarate transport via diffusion (extracellular to periplasm) (AKGtex)
   2-Oxoglutarate [cytosol] -> 2-Oxogluta [periplasm] Closed in the default model.

3. L-alanine transport via diffusion (extracellular to periplasm) (ALAtex)
   L-Alanine [cytosol] -> L-Ala [periplasm] Closed in the default model.

4. L-arginine transport via diffusion (extracellular to periplasm) (ARGtex)
   L-Arginine [cytosol] -> L-Argi [periplasm] Closed in the default model.

5. calcium (Ca+2) transport via diffusion (extracellular to periplasm) (CA2tex), EC 3.6.3.8
   Calcium cation [cytosol] -> Calcium ca [periplasm]
   Genes: slr1336 Closed in the default model.

6. citrate transport via diffusion (extracellular to periplasm) (CITtex)
   Citrate [cytosol] -> Cit [periplasm] Closed in the default model.

7. carbon dioxide transport via diffusion (extracellular to periplasm) (CO2tex)
   CO2 [cytosol] -> co2_p__91__z__93__ [periplasm] Closed in the default model.

8. cobalt (Co+2) transport via diffusion (extracellular to periplasm) (COBALT2tex)
   Cobalt ion [cytosol] -> Cobalt [periplasm] Closed in the default model.

9. copper (Cu+2) transport via diffusion (extracellular to periplasm) (CU2tex)
   Copper [cytosol] -> Co [periplasm] Closed in the default model.

10. Cyanate transport via diffusion (extracellular to periplasm) (CYNTtex)
   Cyanate [cytosol] -> Cya [periplasm] Closed in the default model.

11. iron (II) transport via diffusion (extracellular to periplasm) (FE2tex)
   Fe2+ [cytosol] -> fe2_p__91__z__93__ [periplasm]
   Genes: slr1392 Closed in the default model.

12. iron (III) transport via diffusion (extracellular to periplasm) (FE3tex)
   Fe3+ [cytosol] -> fe3_p__91__z__93__ [periplasm] Closed in the default model.

13. D-fructose transport via diffusion (extracellular to periplasm) (FRUtex)
   D-Fructose [cytosol] -> D-Fruc [periplasm] Closed in the default model.

14. fumarate transport via diffusion (extracellular to periplasm) (FUMtex)
   Fumarate [cytosol] -> Fuma [periplasm] Closed in the default model.

15. glucose transport via diffusion (extracellular to periplasm) (GLCtex)
   D-Glucose [cytosol] -> D-Glu [periplasm] Closed in the default model.

16. L-glutamine transport via diffusion (extracellular to periplasm) (GLNtex)
   L-Glutamine [cytosol] -> L-Gluta [periplasm] Closed in the default model.

17. L-glutamate transport via diffusion (extracellular to periplasm) (GLUtex)
   L-Glutamate [cytosol] -> L-Gluta [periplasm] Closed in the default model.

18. Glycine transport via diffusion (extracellular to periplasm) (GLYtex)
   Glycine [cytosol] -> Gly [periplasm] Closed in the default model.

19. H2O transport via diffusion (extracellular to periplasm) (H2Otex)
   H2O [cytosol] -> h2o_p__91__z__93__ [periplasm] Closed in the default model.

20. release of H2 (H2tex)
   Hydrogen [cytosol] -> Hydr [periplasm]
   Genes: sll1220 and sll1221 and sll1223 and sll1224 and sll1226 Closed in the default model.

21. L-histidine transport via diffusion (extracellular to periplasm) (HIStex)
   L-Histidine [cytosol] -> L-Histi [periplasm] Closed in the default model.

22. proton transport via diffusion (extracellular to cytosol) (Htex)
   H+ [cytosol] -> h_p__91__z__93__ [periplasm] Closed in the default model.

23. L-leucine transport via diffusion (extracellular to periplasm) (LEUtex)
   L-Leucine [cytosol] -> L-Leu [periplasm] Closed in the default model.

24. L-lysine transport via diffusion (extracellular to periplasm) (LYStex)
   L-Lysine [cytosol] -> L-Ly [periplasm] Closed in the default model.

25. Malate transport via diffusion (extracellular to periplasm) (MALtex)
   (S)-Malate [cytosol] -> (S)-Ma [periplasm] Closed in the default model.

26. magnesium (Mg+2) transport via diffusion (extracellular to periplasm) (MG2tex)
   Magnesium cation [cytosol] -> Magnesium ca [periplasm]
   Genes: sll0507 or sll0671 Closed in the default model.

27. Manganese (Mn+2) transport via diffusion (extracellular to periplasm) (MNtex)
   Manganese [cytosol] -> Manga [periplasm] Closed in the default model.

28. molybdate transport via diffusion (extracellular to periplasm) (MOBDtex)
   Molybdate [cytosol] -> Molyb [periplasm] Closed in the default model.

29. sodium transport via diffusion (extracellular to periplasm) (NAtex)
   Sodium [cytosol] -> Sodium ca [periplasm] Closed in the default model.

30. ammonia transport via diffusion (extracellular to periplasm) (NH4tex)
   NH4+ [cytosol] -> nh4_p__91__z__93__ [periplasm] Closed in the default model.

31. nitrate transport via diffusion (extracellular to periplasm) (NO3tex)
   Nitrate [cytosol] -> Nit [periplasm] Closed in the default model.

32. oxygen transport via diffusion (extracellular to periplasm) (O2tex)
   Oxygen [cytosol] -> Ox [periplasm] Closed in the default model.

33. phosphate transport via diffusion (extracellular to periplasm) (PItex)
   Orthophosphate [cytosol] -> Orthophosp [periplasm] Closed in the default model.

34. L-proline transport via diffusion (extracellular to periplasm) (PROtex)
   L-Proline [cytosol] -> L-Pro [periplasm] Closed in the default model.

35. putrescine transport via diffusion (extracellular to periplasm) (PTRCtex)
   Putrescine [cytosol] -> Putres [periplasm] Closed in the default model.

36. pyruvate transport via diffusion (extracellular to periplasm) (PYRtex)
   Pyruvate [cytosol] -> Pyru [periplasm] Closed in the default model.

37. L-serine transport via diffusion (extracellular to periplasm) (SERtex)
   L-Serine [cytosol] -> L-Se [periplasm] Closed in the default model.

38. sulfate transport via diffusion (extracellular to periplasm) (SO4tex)
   Sulfate [cytosol] -> Sul [periplasm]
   Genes: slr0096 Closed in the default model.

39. spermidine transport via diffusion (extracellular to periplasm) (SPMDtex)
   Spermidine [cytosol] -> Spermi [periplasm] Closed in the default model.

40. succinate transport via diffusion (extracellular to periplasm) (SUCCtex)
   Succinate [cytosol] -> Succi [periplasm] Closed in the default model.

41. sucrose transport transport via diffusion (extracellular to periplasm) (SUCRtex)
   Sucrose [cytosol] -> Suc [periplasm] Closed in the default model.

42. Urea transport via diffusion (extracellular to periplasm) (UREAtex)
   Urea [cytosol] -> urea_p__91__z__93__ [periplasm] Closed in the default model.

43. zinc (Zn+2) transport via diffusion (extracellular to periplasm) (Zn2tex)
   Zinc cation [cytosol] -> Zinc ca [periplasm] Closed in the default model.

Genes: slr1336, slr1392, sll1220, sll1221, sll1223, sll1224, sll1226, sll0507, sll0671, slr0096